One subsystem of AGORA2 Escherichia coli DEC3E, a genome-scale metabolic model of Escherichia coli DEC3E, version 2.01: 6 reactions and 2 genes.

1. 7-alpha-hydroxysteroid dehydrogenase
   Cholate + Nicotinamide adenine dinucleotide <-> 3alpha,12alpha-Dihydroxy-7-oxo-5beta-cholanate + proton + Nicotinamide adenine dinucleotide - reduced  (cytosol)

2. 7-alpha hydroxysteroid dehydrogenase, NAD+ dependent, cholate specific, periplasmatic
   Cholate [periplasm] + Nicotinamide adenine dinucleotide [cytosol] <-> 3alpha,12alpha-Dihydroxy-7-oxo-5beta-cholanate [periplasm] + proton [cytosol] + Nicotinamide adenine dinucleotide - reduced [cytosol]

3. 7-alpha hydroxysteroid dehydrogenase, NAD+ dependent, chenodeoxycholate specific, periplasmatic
   chenodeoxycholate [periplasm] + Nicotinamide adenine dinucleotide [cytosol] <-> 7-Dehydrochenodeoxycholate [periplasm] + proton [cytosol] + Nicotinamide adenine dinucleotide - reduced [cytosol]

4. Glycodeoxycholate hydrolysis by bile salt hydrolase (EC 3.5.1.24), periplasmatic
   Glycodeoxycholic Acid + Water -> deoxycholic acid + Glycine + proton  (periplasm)

5. rxn03289
   3alpha,7alpha,12alpha,24-Tetrahydroxy-5beta-cholestanoyl-CoA + Nicotinamide adenine dinucleotide <-> 3alpha,7alpha,12alpha-trihydroxy-24-oxo-5beta-cholestan-26-oyl-CoA(4-) + proton + Nicotinamide adenine dinucleotide - reduced  (cytosol)
   Genes: BC54_RS10215 or BC54_RS02610

6. Taurodeoxycholate hydrolysis by bile salt hydrolase (EC 3.5.1.24), periplasmatic
   Water + Taurodeoxycholic acid -> deoxycholic acid + Taurine  (periplasm)

Subsystem: Bile acid metabolism